Alanine, aspartate and glutamate metabolism in Firmicutes bacterium CAG:114
Subsystem of 1263001.0 (lanl/friendlyNets), a genome-scale metabolic model of Firmicutes bacterium CAG:114. It holds 13 reactions and 16 genes.
The model file names no subsystems; reactions are grouped by the subsystem or pathway that their identifiers have in BiGG, VMH, KEGG or MetaCyc, so a group may be only a fragment of its pathway.

1. L-Alanine:2-oxoglutarate aminotransferase, EC 2.6.1.2
   2-Oxoglutarate + L-Alanine ⇌ Pyruvate + L-Glutamate  (cytosol)
   Genes: CCY26990.1

2. L-glutamine:D-fructose-6-phosphate isomerase (deaminating), EC 2.6.1.16
   L-Glutamine + D-fructose-6-phosphate ⇌ D-Glucosamine phosphate + L-Glutamate  (cytosol)
   Genes: CCY25764.1

3. 4-Aminobutanoate:2-oxoglutarate aminotransferase, EC 2.6.1.19
   GABA + 2-Oxoglutarate ⇌ 4-Oxobutanoate + L-Glutamate  (cytosol)
   Genes: CCY26739.1

4. L-Glutamate:ammonia ligase (ADP-forming), EC 6.3.1.2
   ATP + NH3 + L-Glutamate → ADP + Phosphate + L-Glutamine + H+  (cytosol)
   Genes: CCY25766.1 or CCY27079.1

5. L-Glutamine amidohydrolase, EC 3.5.1.2, 3.5.1.38, 6.3.5.4
   H2O + L-Glutamine → NH3 + L-Glutamate  (cytosol)
   Genes: CCY25768.1 or CCY25767.1

6. L-Glutamate:NADP+ oxidoreductase (deaminating), EC 1.4.1.3, 1.4.1.4
   H2O + NADP + L-Glutamate ⇌ NADPH + NH3 + 2-Oxoglutarate + H+  (cytosol)
   Genes: CCY28564.1 or CCY25728.1

7. L-Aspartate:2-oxoglutarate aminotransferase, EC 2.6.1.1
   2-Oxoglutarate + L-Aspartate ⇌ L-Glutamate + Oxaloacetate  (cytosol)
   Genes: CCY27748.1 or CCY26047.1 or CCY28027.1 or CCY27748.1

8. L-Glutamate:NADP+ oxidoreductase (transaminating), EC 1.4.1.13
   NADP + 2 L-Glutamate ⇌ NADPH + 2-Oxoglutarate + L-Glutamine + H+  (cytosol)
   Genes: CCY25728.1

9. 2-(Nomega-L-arginino)succinate arginine-lyase (fumarate-forming), EC 4.3.2.1
   L-Argininosuccinate ⇌ L-Arginine + Fumarate  (cytosol)
   Genes: CCY27629.1

10. aspartate racemase, EC 5.1.1.13
   L-Aspartate ⇌ D-Aspartate  (cytosol)
   Genes: CCY27435.1

11. L-Citrulline:L-aspartate ligase (AMP-forming), EC 6.3.4.5
   Citrulline + ATP + L-Aspartate → PPi + AMP + 2 H+ + L-Argininosuccinate  (cytosol)
   Genes: CCY27604.1

12. L-Asparagine amidohydrolase, EC 3.5.1.1, 3.5.1.38
   L-Asparagine + H2O → NH3 + L-Aspartate  (cytosol)
   Genes: CCY26199.1

13. L-Aspartate:ammonia ligase (AMP-forming), EC 6.3.1.1, 6.3.5.4
   ATP + NH3 + L-Aspartate → PPi + AMP + 2 H+ + L-Asparagine  (cytosol)